One subsystem of Path2Models BMID000000141196, a genome-scale metabolic model of Frankia sp. (strain CcI3): 1 reaction and 1 gene.
The model assigns no subsystems; reactions are grouped by the KEGG pathway of their KEGG reaction, so a group may be only a fragment of its pathway. Arrows are two-way because the pipeline did not curate directions.

1. 1-Acyl-glycerone-3-phosphate:long-chain-alcohol O-3-phospho-2-oxopropanyltransferase, EC 2.5.1.26
   1-acylglycerone 3-phosphate + fatty alcohol <=> Long-chain acid anion + O-alkylglycerone phosphate  (intracellular)
   Genes: Francci3_0943
   KEGG R04311

Subsystem: Ether lipid metabolism